One subsystem of 1196169.3 (emmamglass/PATHGENN), a genome-scale metabolic model of Listeria monocytogenes serotype 1/2a str. 10-0933: 8 reactions and 10 genes.
The model file names no subsystems; reactions are grouped by the subsystem or pathway that their identifiers have in BiGG, VMH, KEGG or MetaCyc, so a group may be only a fragment of its pathway.
The model names genes by KEGG entries, such as lmn:LM5578_0935. These are probably homologs, not this organism's own genes.

- UDP-N-acetylmuramoyl-L-alanyl-D-glutamyl-L-lysine + ATP + Ala-Ala <-> UDP-N-acetylmuramoyl-L-alanyl-D-glutamyl-L-lysyl-D-alanyl-D-alanine + ADP + Phosphate + H+ in the cytosol. Udp-N-Acetylmuramoyl-L-Alanyl-D-Glutamyl-L-Lysine:Alanyl-D-Alanine Ligase (Adp-Forming) (EC 6.3.2.10), encoded by lmn:LM5578_0935 or hmo:HM1_1592 or halk:CUU95_12670 or kim:G3T16_04170 or dsf:UWK_01734.
- Bactoprenyl diphosphate + H2O -> Phosphate + 2 H+ + Undecaprenylphosphate in the cytosol. Undecaprenyl-diphosphate phosphohydrolase (EC 3.6.1.27), encoded by lmo:lmo2017 or lmn:LM5578_1770.
- UDPMurAc(oyl-L-Ala-D-gamma-Glu-L-Lys-D-Ala-D-Ala) + Undecaprenylphosphate <-> MurAc(oyl-L-Ala-D-gamma-Glu-L-Lys-D-Ala-D-Ala)-diphospho- undecaprenol + UMP in the cytosol. Udpmurac(Oyl-L-Ala-D-Gamma-Glu-L-Lys-D-Ala-D-Ala):Undecaprenyl-Phosphate Phospho-N-Acetylmuramoyl-Pentapeptide-Transferase (EC 2.7.8.13), encoded by lmo:lmo2037.
- Undecaprenylphosphate + UDP-N-acetylmuramoyl-L-alanyl-D-glutamyl-6-carboxy-L-lysyl-D-alanyl- D-alanine <-> UMP + Undecaprenyl-diphospho-N-acetylmuramoyl-L-alanyl-D-glutamyl-meso-2-6-diaminopimeloyl-D-alanyl-D-alanine in the cytosol. Udp-N-Acetylmuramoyl-L-Alanyl-Gamma-D-Glutamyl-Meso-2,6-Diaminopimeloyl-D-Alanyl-D-Alanine:Undecaprenyl-Phosphate Phospho-N-Acetylmuramoyl-Pentapeptide-Transferase (EC 2.7.8.13), encoded by lmo:lmo2037.
- Undecaprenyl-diphospho-N-acetylmuramoyl-L-alanyl-D-glutamyl-meso-2-6-diaminopimeloyl-D-alanyl-D-alanine + UDP-N-acetylglucosamine <-> Undecaprenyl-diphospho-N-acetylmuramoyl--N-acetylglucosamine-L-ala-D-glu-meso-2-6-diaminopimeloyl-D-ala-D-ala + UDP in the cytosol. Udp-N-Acetyl-D-Glucosamine:Undecaprenyl-Diphospho-N-Acetylmuramoyl-L-Alanyl-Gamma-D-Glutamyl-Meso-2,6-Diaminopimeloyl-D-Alanyl-D-Alanine 4-Beta-N-Acetylglucosaminlytransferase (EC 2.4.1.227), encoded by lmo:lmo2035 or lxy:O159_16300.
- MurAc(oyl-L-Ala-D-gamma-Glu-L-Lys-D-Ala-D-Ala)-diphospho- undecaprenol + UDP-N-acetylglucosamine <-> Undecaprenyl-diphospho-N-acetylmuramoyl-(N-acetylglucosamine)-L-alanyl-gamma-D-glutamyl-L-lysyl-D-alanyl-D-alanine + UDP in the cytosol. Udp-N-Acetyl-D-Glucosamine:N-Acetyl-Alpha-D-Muramyl(Oyl-L-Ala-Gamma-D-Glu-L-Lys-D-Ala-D-Ala)-Diphosphoundecaprenol 4-Beta-N-Acetylglucosaminlytransferase (EC 2.4.1.227), encoded by lmo:lmo2035 or lxy:O159_16300.
- ATP + L-Lysine + UDP-N-acetylmuramoyl-L-alanyl-D-glutamate -> UDP-N-acetylmuramoyl-L-alanyl-gamma-D-glutamyl-L-lysine + ADP + Phosphate + H+ in the cytosol. UDP-N-acetylmuramoyl-L-alanyl-D-glutamate:L-lysine ligase (EC 6.3.2.7), no gene assigned.
- ATP + Ala-Ala + UDP-N-acetylmuramoyl-L-alanyl-gamma-D-glutamyl-L-lysine -> UDPMurAc(oyl-L-Ala-D-gamma-Glu-L-Lys-D-Ala-D-Ala) + ADP + Phosphate + H+ in the cytosol. UDP-N-acetylmuramoyl-L-alanyl-D-glutamyl-L-lysine:alanyl-D-alanine (EC 6.3.2.10), no gene assigned.

Genes: lmo:lmo2035, lxy:O159_16300, lmn:LM5578_0935, hmo:HM1_1592, halk:CUU95_12670, kim:G3T16_04170, dsf:UWK_01734, lmo:lmo2017, lmn:LM5578_1770, lmo:lmo2037

Subsystem: Peptidoglycan biosynthesis